One subsystem of filtered-Reactions.tbl (DriesClose/Validation-PaRMMoSaHN), a genome-scale metabolic model of an organism or community that the file does not name: 19 reactions and 9 genes.

1. 2-phospho-D-glycerate hydro-lyase (phosphoenolpyruvate-forming), EC 4.2.1.11
   2-Phospho-D-glycerate <=> H2O + Phosphoenolpyruvate  (cytosol)
   Genes: EABAIN_01580 or EABAIN_03285
   KEGG R00658; MetaNetX MNXR97932

2. ATP:pyruvate 2-O-phosphotransferase, EC 2.7.1.40
   H+ + ADP + Phosphoenolpyruvate => Pyruvate + ATP  (cytosol)
   Genes: EABAIN_07170
   KEGG R00200; MetaNetX MNXR103371

3. GTP:pyruvate 2-O-phosphotransferase, EC 2.7.1.40
   H+ + Phosphoenolpyruvate + GDP => Pyruvate + GTP  (cytosol)
   Genes: EABAIN_07170
   KEGG R00430; MetaNetX MNXR100460

4. CTP:pyruvate 2-O-phosphotransferase, EC 2.7.1.40
   H+ + Phosphoenolpyruvate + CDP => Pyruvate + CTP  (cytosol)
   Genes: EABAIN_07170
   KEGG R00572; MetaNetX MNXR103373

5. UTP:pyruvate 2-O-phosphotransferase, EC 2.7.1.40
   H+ + UDP + Phosphoenolpyruvate => Pyruvate + UTP  (cytosol)
   Genes: EABAIN_07170
   KEGG R00659; MetaNetX MNXR103372

6. ITP:pyruvate 2-O-phosphotransferase, EC 2.7.1.40
   H+ + Phosphoenolpyruvate + IDP => Pyruvate + ITP  (cytosol)
   Genes: EABAIN_07170
   KEGG R00724; MetaNetX MNXR103374

7. dATP:pyruvate 2-O-phosphotransferase, EC 2.7.1.40
   H+ + Phosphoenolpyruvate + dADP => Pyruvate + dATP  (cytosol)
   Genes: EABAIN_07170
   KEGG R01138; MetaNetX MNXR97145

8. dGTP:pyruvate 2-O-phosphotransferase, EC 2.7.1.40
   H+ + Phosphoenolpyruvate + dGDP => Pyruvate + dGTP  (cytosol)
   Genes: EABAIN_07170
   KEGG R01858; MetaNetX MNXR95613

9. NTP:pyruvate O2-phosphotransferase, EC 2.7.1.40
   H+ + Phosphoenolpyruvate + NDP => Pyruvate + NTP  (cytosol)
   Genes: EABAIN_07170
   KEGG R02320; MetaNetX MNXR107441

10. D-fructose-1,6-bisphosphate D-glyceraldehyde-3-phosphate-lyase (glycerone-phosphate-forming), EC 4.1.2.13, 4.1.2.7
   D-fructose-1,6-bisphosphate <=> Glycerone-phosphate + Glyceraldehyde3-phosphate  (cytosol)
   Genes: EABAIN_10665
   KEGG R01068; MetaNetX MNXR99459

11. D-glyceraldehyde-3-phosphate aldose-ketose-isomerase, EC 5.3.1.1
   Glyceraldehyde3-phosphate <=> Glycerone-phosphate  (cytosol)
   Genes: EABAIN_06045
   KEGG R01015; MetaNetX MNXR104918

12. Sedoheptulose 1,7-bisphosphate D-glyceraldehyde-3-phosphate-lyase, EC 4.1.2.13, 4.1.2.7
   Sedoheptulose 1,7-bisphosphate <=> Glycerone-phosphate + D-Erythrose4-phosphate  (cytosol)
   Genes: EABAIN_10665
   KEGG R01829; MetaNetX MNXR99461

13. D-Fructose 1-phosphate D-glyceraldehyde-3-phosphate-lyase, EC 4.1.2.13, 4.1.2.7
   D-fructose-1-phosphate <=> Glycerone-phosphate + D-Glyceraldehyde  (cytosol)
   Genes: EABAIN_10665
   KEGG R02568; MetaNetX MNXR99460

14. beta-D-fructose-1,6-bisphosphate D-glyceraldehyde-3-phosphate-lyase (glycerone-phosphate-forming), EC 4.1.2.13, 4.1.2.7
   1,6-di-O-phosphonato-beta-D-fructofuranose <=> Glycerone-phosphate + Glyceraldehyde3-phosphate  (cytosol)
   Genes: EABAIN_10665

15. D-Glyceraldehyde-3-phosphate:NAD+ oxidoreductase(phosphorylating), EC 1.2.1.12
   Phosphate + NAD + Glyceraldehyde3-phosphate <=> H+ + NADH + 1,3-Bisphospho-D-glycerate  (cytosol)
   Genes: EABAIN_02735 or EABAIN_12315
   KEGG R01061; MetaNetX MNXR100040

16. ATP:3-phospho-D-glycerate 1-phosphotransferase, EC 2.7.2.3
   ATP + 3-Phosphoglycerate <=> ADP + 1,3-Bisphospho-D-glycerate  (cytosol)
   Genes: EABAIN_01415
   KEGG R01512; MetaNetX MNXR102538

17. 2,3-bisphospho-D-glycerate 2-phosphohydrolase, EC 5.4.2.11, 3.1.3.13
   H2O + DPG => Phosphate + 2 H+ + 3-Phosphoglycerate  (cytosol)
   Genes: EABAIN_01905

18. 2-Phospho-D-glycerate 2,3-phosphomutase, EC 5.4.2.11, 3.1.3.13
   2-Phospho-D-glycerate <=> 3-Phosphoglycerate  (cytosol)
   Genes: EABAIN_01905
   KEGG R01518; MetaNetX MNXR102547

19. 3-Phospho-D-erythronate hydro-lyase, EC 4.2.1.11
   3-Phospho-D-erythronate <=> H2O + Phosphoenol-4-deoxy-3-tetrulosonate  (cytosol)
   Genes: EABAIN_01580 or EABAIN_03285
   KEGG R04206; MetaNetX MNXR108733

Genes: EABAIN_07170, EABAIN_01580, EABAIN_03285, EABAIN_06045, EABAIN_02735, EABAIN_12315, EABAIN_10665, EABAIN_01415, EABAIN_01905

Subsystem: PWY-8404